# Metabolic pathways - Diachasma alloeum (part 9 of 9)
KEGG pathway dam01100
Organism: Diachasma alloeum (Eukaryotes > Animals > Insects > Hymenoptera)
The steps and any description are KEGG's general ones. This genome's genes are matched to them by orthology.

[Further reactions]
- Protein N6-methyl-L-lysine <=> Protein N6,N6-dimethyl-L-lysine. S-Adenosyl-L-methionine + Protein N6-methyl-L-lysine <=> S-Adenosyl-L-homocysteine + Protein N6,N6-dimethyl-L-lysine (R04866, EC 2.1.1.354, 2.1.1.355, 2.1.1.356, 2.1.1.357, 2.1.1.359, 2.1.1.360, 2.1.1.362, 2.1.1.60). Catalysed by [histone H3]-lysine4 N-trimethyltransferase ASH1L: ash1; [histone H3]-lysine4 N-trimethyltransferase MLL1: trx; [histone H3]-lysine4 N-trimethyltransferase MLL3: 107048621; [histone H3]-lysine4 N-trimethyltransferase MLL5: upSET; [histone H3]-lysine9 N-trimethyltransferase EHMT: G9a; [histone H3]-lysine4 N-trimethyltransferase SETD1: Set1; [histone H3]-lysine36 N-trimethyltransferase: Set2; [histone H3]-lysine36 N-dimethyltransferase NSD2: NSD; [histone H3]-lysine4/36 N-trimethyltransferase SMYD: Smyd3; [histone H3]-lysine79 N-trimethyltransferase: gpp; [histone H4]-N-methyl-L-lysine20 N-methyltransferase: Hmt4-20 (107045329); [histone H3]-lysine27 N-trimethyltransferase EZH2: E(z); [histone H3]-lysine36 N-dimethyltransferase SETMAR: 107039963; calmodulin-lysine N-methyltransferase: 107041673.
- Protein N6,N6-dimethyl-L-lysine <=> Protein N6,N6,N6-trimethyl-L-lysine. S-Adenosyl-L-methionine + Protein N6,N6-dimethyl-L-lysine <=> S-Adenosyl-L-homocysteine + Protein N6,N6,N6-trimethyl-L-lysine (R04867, EC 2.1.1.354, 2.1.1.355, 2.1.1.356, 2.1.1.359, 2.1.1.360, 2.1.1.366, 2.1.1.60). Catalysed by [histone H3]-lysine4 N-trimethyltransferase ASH1L: ash1; [histone H3]-lysine4 N-trimethyltransferase MLL1: trx; [histone H3]-lysine4 N-trimethyltransferase MLL3: 107048621; [histone H3]-lysine4 N-trimethyltransferase MLL5: upSET; [histone H3]-lysine9 N-trimethyltransferase EHMT: G9a; [histone H3]-N6,N6-dimethyl-lysine9 N-methyltransferase: egg (107040220); [histone H3]-lysine4 N-trimethyltransferase SETD1: Set1; [histone H3]-lysine36 N-trimethyltransferase: Set2; [histone H3]-lysine36 N-dimethyltransferase NSD2: NSD; [histone H3]-lysine4/36 N-trimethyltransferase SMYD: Smyd3; [histone H3]-lysine79 N-trimethyltransferase: gpp; [histone H3]-lysine27 N-trimethyltransferase EZH2: E(z); calmodulin-lysine N-methyltransferase: 107041673.
- Glutaminyl-tRNA <=> L-Glutamyl-tRNA(Gln). Glutaminyl-tRNA + L-Glutamate + Orthophosphate + ADP <=> L-Glutamyl-tRNA(Gln) + L-Glutamine + ATP + H2O (R03905, EC 6.3.5.7). Catalysed by aspartyl-tRNA(Asn)/glutamyl-tRNA(Gln) amidotransferase subunit A: GatA (107041222); aspartyl-tRNA(Asn)/glutamyl-tRNA(Gln) amidotransferase subunit B: GatB (107035701); aspartyl-tRNA(Asn)/glutamyl-tRNA(Gln) amidotransferase subunit C: GatC (107036488).
- 3-Hydroxyisovaleryl-CoA <=> 3-Methylcrotonyl-CoA. 3-Hydroxyisovaleryl-CoA <=> 3-Methylcrotonyl-CoA + H2O (R04137, EC 4.2.1.17). Catalysed by enoyl-CoA hydratase / long-chain 3-hydroxyacyl-CoA dehydrogenase: Mtpalpha.
- 2-Acyl-1-alkyl-sn-glycero-3-phosphate <=> 1-Alkyl-2-acylglycerol. 2-Acyl-1-alkyl-sn-glycero-3-phosphate + H2O <=> 1-Alkyl-2-acylglycerol + Orthophosphate (R04162, EC 3.1.3.4). Catalysed by phospholipid phosphatase: wun.
- Globoside <=> alpha-D-Galactosyl-(1->4)-beta-D-galactosyl-(1->4)-beta-D-glucosyl-(1<->1)-ceramide. alpha-D-Galactosyl-(1->4)-beta-D-galactosyl-(1->4)-beta-D-glucosyl-(1<->1)-ceramide + N-Acetyl-D-galactosamine <=> Globoside + H2O (R04184, EC 3.2.1.52). Catalysed by hexosaminidase: 107035691, 107039484, Hexo1.
- (2S,3S)-3-Hydroxy-2-methylbutanoyl-CoA <=> 2-Methylacetoacetyl-CoA. (2S,3S)-3-Hydroxy-2-methylbutanoyl-CoA + NAD+ <=> 2-Methylacetoacetyl-CoA + NADH + H+ (R04203, EC 1.1.1.178, 1.1.1.35). Catalysed by 3-hydroxyacyl-CoA dehydrogenase / 3-hydroxy-2-methylbutyryl-CoA dehydrogenase: 107042858, scu (107047511), 107047998.
- (2S,3S)-3-Hydroxy-2-methylbutanoyl-CoA <=> 2-Methylbut-2-enoyl-CoA. (2S,3S)-3-Hydroxy-2-methylbutanoyl-CoA <=> 2-Methylbut-2-enoyl-CoA + H2O (R04204, EC 4.2.1.17). Catalysed by enoyl-CoA hydratase / long-chain 3-hydroxyacyl-CoA dehydrogenase: Mtpalpha.
- 2-Methylbut-2-enoyl-CoA <=> (S)-2-Methylbutanoyl-CoA. (S)-2-Methylbutanoyl-CoA + Acceptor <=> 2-Methylbut-2-enoyl-CoA + Reduced acceptor (R03172, EC 1.3.8.1, 1.3.8.5, 1.3.8.7). Catalysed by butyryl-CoA dehydrogenase: Arc42; acyl-CoA dehydrogenase: 107044339, Mcad; short-chain 2-methylacyl-CoA dehydrogenase: 107040820.
- 2-Aminoethylphosphonate <=> CMP-2-aminoethylphosphonate. CTP + 2-Aminoethylphosphonate <=> Diphosphate + CMP-2-aminoethylphosphonate (R04247, EC 2.7.7.14). Catalysed by ethanolamine-phosphate cytidylyltransferase: Pect.
- CMP-2-aminoethylphosphonate <=> Diacylglyceryl-2-aminoethylphosphonate. CMP-2-aminoethylphosphonate + 1,2-Diacyl-sn-glycerol <=> CMP + Diacylglyceryl-2-aminoethylphosphonate (R04920, EC 2.7.8.1). Catalysed by ethanolaminephosphotransferase: 107041340; choline/ethanolamine phosphotransferase: bbc.
- O-1-Alk-1-enyl-2-acyl-sn-glycero-3-phosphoethanolamine <=> 1-Alkyl-2-acylglycerophosphoethanolamine. 1-Alkyl-2-acylglycerophosphoethanolamine + 2 Ferrocytochrome b5 + Oxygen + 2 H+ <=> O-1-Alk-1-enyl-2-acyl-sn-glycero-3-phosphoethanolamine + 2 Ferricytochrome b5 + 2 H2O (R04571, EC 1.14.19.77). Catalysed by plasmanylethanolamine desaturase: Kua (107042830).
- O-1-Alk-1-enyl-2-acyl-sn-glycero-3-phosphoethanolamine <=> 1-Alkenyl-2-acylglycerol. O-1-Alk-1-enyl-2-acyl-sn-glycero-3-phosphoethanolamine + CMP <=> 1-Alkenyl-2-acylglycerol + CDP-ethanolamine (R07384, EC 2.7.8.1). Catalysed by ethanolaminephosphotransferase: 107041340; choline/ethanolamine phosphotransferase: bbc.
- O-1-Alk-1-enyl-2-acyl-sn-glycero-3-phosphoethanolamine <=> 2-Acyl-1-(1-alkenyl)-sn-glycero-3-phosphate. O-1-Alk-1-enyl-2-acyl-sn-glycero-3-phosphoethanolamine + H2O <=> 2-Acyl-1-(1-alkenyl)-sn-glycero-3-phosphate + Ethanolamine (R07385, EC 3.1.4.4). Catalysed by phospholipase D1/2: Pld; phospholipase D3/4: 107046960.
- Phosphatidylinositol-3,4,5-trisphosphate <=> 1-Phosphatidyl-D-myo-inositol 4,5-bisphosphate. Phosphatidylinositol-3,4,5-trisphosphate + H2O <=> 1-Phosphatidyl-D-myo-inositol 4,5-bisphosphate + Orthophosphate (R04513, EC 3.1.3.67). Catalysed by phosphatidylinositol-3,4,5-trisphosphate 3-phosphatase and dual-specificity protein phosphatase PTEN: Pten.
- Phosphatidylinositol-3,4,5-trisphosphate <=> 1-Phosphatidyl-D-myo-inositol 4,5-bisphosphate. ATP + 1-Phosphatidyl-D-myo-inositol 4,5-bisphosphate <=> ADP + Phosphatidylinositol-3,4,5-trisphosphate (R04545, EC 2.7.1.153). Catalysed by phosphatidylinositol-4,5-bisphosphate 3-kinase catalytic subunit alpha/beta/delta: Pi3K92E (107042762).
- D-Galactosyl-N-acetyl-D-galactosaminyl-(N-acetylneuraminyl)-D-galactosyl-D-glucosylceramide <=> N-Acetyl-D-galactosaminyl-(N-acetylneuraminyl)-D-galactosyl-D-glucosylceramide. D-Galactosyl-N-acetyl-D-galactosaminyl-(N-acetylneuraminyl)-D-galactosyl-D-glucosylceramide + H2O <=> N-Acetyl-D-galactosaminyl-(N-acetylneuraminyl)-D-galactosyl-D-glucosylceramide + D-Galactose (R04633, EC 3.2.1.23). Catalysed by beta-galactosidase: 107035557.
- N-Acetyl-D-galactosaminyl-(N-acetylneuraminyl)-D-galactosyl-D-glucosylceramide <=> GM3. N-Acetyl-D-galactosaminyl-(N-acetylneuraminyl)-D-galactosyl-D-glucosylceramide + H2O <=> GM3 + N-Acetyl-D-galactosamine (R04586, EC 3.2.1.52). Catalysed by hexosaminidase: 107035691, 107039484, Hexo1.
- 5-Hydroxyindoleacetaldehyde <=> 5-Hydroxyindoleacetate. 5-Hydroxyindoleacetaldehyde + NAD+ + H2O <=> 5-Hydroxyindoleacetate + H+ + NADH (R04903, EC 1.2.1.3). Catalysed by aldehyde dehydrogenase (NAD+): 107036768, 107036769, Aldh; aldehyde dehydrogenase family 7 member A1: Aldh7A1.
- 5-Hydroxykynurenamine <=> 5-Hydroxykynurenine. 5-Hydroxykynurenamine + CO2 <=> 5-Hydroxykynurenine (R04909, EC 4.1.1.28). Catalysed by aromatic-L-amino-acid/L-tryptophan decarboxylase: Ddc.
- Se-Methyl-L-selenocysteine <=> Methaneselenol. Se-Methyl-L-selenocysteine + H2O <=> Pyruvate + Ammonia + Methaneselenol (R09366, EC 4.4.1.1, 4.4.1.13). Catalysed by kynurenine---oxoglutarate transaminase / cysteine-S-conjugate beta-lyase / glutamine---phenylpyruvate transaminase: Kyat; cystathionine gamma-lyase: Cth.
- L-Selenocystathionine <=> Selenohomocysteine. L-Selenocystathionine + H2O <=> Selenohomocysteine + Ammonia + Pyruvate (R04941, EC 4.4.1.13). Catalysed by kynurenine---oxoglutarate transaminase / cysteine-S-conjugate beta-lyase / glutamine---phenylpyruvate transaminase: Kyat.
- L-Selenomethionine <=> Methaneselenol. L-Selenomethionine + H2O <=> Methaneselenol + Ammonia + 2-Oxobutanoate (R04770, EC 4.4.1.1). Catalysed by cystathionine gamma-lyase: Cth.
- L-Selenomethionine <=> Selenomethionyl-tRNA(Met). ATP + L-Selenomethionine + tRNA(Met) <=> AMP + Diphosphate + Selenomethionyl-tRNA(Met) (R04773, EC 6.1.1.10). Catalysed by methionyl-tRNA synthetase: 107037117, MetRS (107041342).
- D-Urobilinogen <=> Bilirubin beta-diglucuronide. Bilirubin beta-diglucuronide + 2 H2O + 3 Reduced acceptor <=> D-Urobilinogen + 2 D-Glucuronate + 3 Acceptor (R04979, EC 3.2.1.31). Catalysed by beta-glucuronidase: 107037424.
- GA1 <=> GA2. GA1 + H2O <=> GA2 + D-Galactose (R05112, EC 3.2.1.23). Catalysed by beta-galactosidase: 107035557.
- GA2 <=> Lactosylceramide. GA2 + H2O <=> Lactosylceramide + N-Acetyl-D-galactosamine (R03492, EC 3.2.1.52). Catalysed by hexosaminidase: 107035691, 107039484, Hexo1.
- trans-3-Chloroacrylic acid <=> trans-3-Chloroallyl aldehyde. trans-3-Chloroallyl aldehyde + H2O <=> trans-3-Chloroacrylic acid + 2 H+ (R05237, EC 1.2.1.3). Catalysed by aldehyde dehydrogenase (NAD+): 107036768, 107036769, Aldh.
- trans-3-Chloroallyl aldehyde <=> trans-3-Chloro-2-propene-1-ol. trans-3-Chloro-2-propene-1-ol + NAD+ <=> trans-3-Chloroallyl aldehyde + NADH + H+ (R05233, EC 1.1.1.1). Catalysed by S-(hydroxymethyl)glutathione dehydrogenase / alcohol dehydrogenase: Fdh.
- cis-3-Chloroacrylic acid <=> cis-3-Chloroallyl aldehyde. cis-3-Chloroallyl aldehyde + H2O <=> cis-3-Chloroacrylic acid + 2 H+ (R05238, EC 1.2.1.3). Catalysed by aldehyde dehydrogenase (NAD+): 107036768, 107036769, Aldh.
- cis-3-Chloroallyl aldehyde <=> cis-3-Chloro-2-propene-1-ol. cis-3-Chloro-2-propene-1-ol + NAD+ <=> cis-3-Chloroallyl aldehyde + NADH + H+ (R05234, EC 1.1.1.1). Catalysed by S-(hydroxymethyl)glutathione dehydrogenase / alcohol dehydrogenase: Fdh.
- Chloroacetic acid <=> Chloroacetaldehyde. Chloroacetaldehyde + NAD+ + H2O <=> Chloroacetic acid + NADH + H+ (R05286, EC 1.2.1.3). Catalysed by aldehyde dehydrogenase (NAD+): 107036768, 107036769, Aldh.
- Reduced riboflavin <=> Riboflavin. Reduced riboflavin + NADP+ <=> Riboflavin + NADPH + H+ (R05707, EC 1.5.1.30). Catalysed by biliverdin reductase / flavin reductase: 107036908.
- 1-Phosphatidyl-1D-myo-inositol 3,5-bisphosphate <=> 1-Phosphatidyl-1D-myo-inositol 3-phosphate. ATP + 1-Phosphatidyl-1D-myo-inositol 3-phosphate <=> ADP + 1-Phosphatidyl-1D-myo-inositol 3,5-bisphosphate (R05802, EC 2.7.1.150). Catalysed by 1-phosphatidylinositol-3-phosphate 5-kinase: fab1 (107043134).
- Forssman antigen <=> Globoside. H2O + Forssman antigen <=> N-Acetyl-D-galactosamine + Globoside (R05966, EC 3.2.1.49). Catalysed by alpha-N-acetylgalactosaminidase: 107042922.
- Globo-H <=> Galactosylgloboside. GDP-L-fucose + Galactosylgloboside <=> GDP + Globo-H (R05968, EC 2.4.1.69). Catalysed by galactoside 2-L-fucosyltransferase 1/2: 107042564.
- L-Allothreonine <=> Glycine. L-Allothreonine <=> Glycine + Acetaldehyde (R06171, EC 4.1.2.48). Catalysed by threonine aldolase: 107037267, 107037268, 107037324.
- Gal-TypeIIA glycolipid <=> Type IIIH glycolipid. GDP-L-fucose + Gal-TypeIIA glycolipid <=> GDP + Type IIIH glycolipid (R06031, EC 2.4.1.69). Catalysed by galactoside 2-L-fucosyltransferase 1/2: 107042564.
- 15(S)-HPETE <=> (15S)-15-Hydroxy-5,8,11-cis-13-trans-eicosatetraenoate. 2 Glutathione + 15(S)-HPETE <=> Glutathione disulfide + (15S)-15-Hydroxy-5,8,11-cis-13-trans-eicosatetraenoate + H2O (R07035, EC 1.11.1.12). Catalysed by phospholipid-hydroperoxide glutathione peroxidase: 107040528.
- 1-(1-Alkenyl)-sn-glycero-3-phosphoethanolamine <=> O-1-Alk-1-enyl-2-acyl-sn-glycero-3-phosphoethanolamine. O-1-Alk-1-enyl-2-acyl-sn-glycero-3-phosphoethanolamine + H2O <=> 1-(1-Alkenyl)-sn-glycero-3-phosphoethanolamine + Carboxylate (R07379, EC 3.1.1.4). Catalysed by secretory phospholipase A2: GXIVsPLA2, 107041201, 107044566; calcium-independent phospholipase A2: iPLA2-VIA.
- 1-(1-Alkenyl)-sn-glycero-3-phosphoethanolamine <=> 1-(1-Alkenyl)-sn-glycero-3-phosphate. 1-(1-Alkenyl)-sn-glycero-3-phosphoethanolamine + H2O <=> 1-(1-Alkenyl)-sn-glycero-3-phosphate + Ethanolamine (R07388, EC 3.1.4.39). Catalysed by lysophospholipase D: 107036702.
- 9-cis-Retinol <=> 9-cis-Retinal. 9-cis-Retinol + NADP+ <=> 9-cis-Retinal + NADPH + H+ (R08383, EC 1.1.1.-). Catalysed by retinol dehydrogenase 12: 107035683.
- N-Acetyl-D-galactosamine <=> N-Acetyl-alpha-D-galactosamine 1-phosphate. N-Acetyl-D-galactosamine + ATP <=> N-Acetyl-alpha-D-galactosamine 1-phosphate + ADP (R08967, EC 2.7.1.157). Catalysed by N-acetylgalactosamine kinase: Galk (107040458).
- FADH2 <=> FAD. FAD + NADPH + H+ <=> FADH2 + NADP+ (R09520, EC 1.5.1.30). Catalysed by biliverdin reductase / flavin reductase: 107036908.
- Phosphatidylinositol-3,4,5-trisphosphate <=> 1-Phosphatidyl-1D-myo-inositol 3,4-bisphosphate. Phosphatidylinositol-3,4,5-trisphosphate + H2O <=> 1-Phosphatidyl-1D-myo-inositol 3,4-bisphosphate + Orthophosphate (R09827, EC 3.1.3.36). Catalysed by inositol polyphosphate 5-phosphatase INPP5B/F: Ocrl; inositol polyphosphate 5-phosphatase INPP5E: INPP5E; synaptojanin: Synj.
- Leukotriene C4 <=> Leukotriene D4. Leukotriene C4 + H2O <=> Leukotriene D4 + L-Glutamate (R09875, EC 3.4.19.14). Catalysed by gamma-glutamyltranspeptidase / glutathione hydrolase / leukotriene-C4 hydrolase: 107038936, 107044451.
- 1D-chiro-Inositol <=> 1-Keto-D-chiro-inositol. 1D-chiro-Inositol + NAD+ <=> 1-Keto-D-chiro-inositol + NADH + H+ (R09951, EC 1.1.1.369). Catalysed by myo-inositol 2-dehydrogenase / D-chiro-inositol 1-dehydrogenase: 107041645.
- 2,3-Epoxymenaquinone <=> Menaquinol. 2,3-Epoxymenaquinone + Gla protein + H2O <=> Menaquinol + Gla protein precursor + CO2 + Oxygen (R09991, EC 4.1.1.90). Catalysed by vitamin K-dependent gamma-carboxylase: GC.
- 2,3-Epoxymenaquinone <=> Menaquinone. 2,3-Epoxymenaquinone + Dithiothreitol <=> Menaquinone + Oxidized dithiothreitol + H2O (R09992, EC 1.17.4.4). Catalysed by vitamin-K-epoxide reductase (warfarin-sensitive): Vkor.
- Very-long-chain (3R)-3-hydroxyacyl-CoA <=> Very-long-chain 3-oxoacyl-CoA. Very-long-chain (3R)-3-hydroxyacyl-CoA + NADP+ <=> Very-long-chain 3-oxoacyl-CoA + NADPH + H+ (R10826, EC 1.1.1.330). Catalysed by 17beta-estradiol 17-dehydrogenase / very-long-chain 3-oxoacyl-CoA reductase: spidey.
- Very-long-chain (3R)-3-hydroxyacyl-CoA <=> Very-long-chain trans-2,3-dehydroacyl-CoA. Very-long-chain (3R)-3-hydroxyacyl-CoA <=> Very-long-chain trans-2,3-dehydroacyl-CoA + H2O (R10827, EC 4.2.1.134). Catalysed by very-long-chain (3R)-3-hydroxyacyl-CoA dehydratase: Hacd2 (107037834), Hacd1 (107039262).
- 1-Phosphatidyl-1D-myo-inositol 3,5-bisphosphate <=> 1-Phosphatidyl-1D-myo-inositol 5-phosphate. 1-Phosphatidyl-1D-myo-inositol 3,5-bisphosphate + H2O <=> 1-Phosphatidyl-1D-myo-inositol 5-phosphate + Orthophosphate (R10928, EC 3.1.3.95). Catalysed by myotubularin-related protein 1/2: mtm (107039012); myotubularin-related protein 3/4: 107046840; myotubularin-related protein 6/7/8: Mtmr6 (107042441); myotubularin-related protein 14: EDTP (107038004).
- 1-Phosphatidyl-1D-myo-inositol 5-phosphate <=> 1-Phosphatidyl-D-myo-inositol 4,5-bisphosphate. ATP + 1-Phosphatidyl-1D-myo-inositol 5-phosphate <=> ADP + 1-Phosphatidyl-D-myo-inositol 4,5-bisphosphate (R05803, EC 2.7.1.149). Catalysed by 1-phosphatidylinositol-5-phosphate 4-kinase: PIP4K (107040888).
- (S)-2-Aminobutanoate <=> 2-Oxobutanoate. (S)-2-Aminobutanoate + 2-Oxoglutarate <=> 2-Oxobutanoate + L-Glutamate (R10991, EC 2.6.1.42). Catalysed by branched-chain amino acid aminotransferase: Bcat.
- (S)-2-Aminobutanoate <=> 2-Oxobutanoate. L-Alanine + 2-Oxobutanoate <=> Pyruvate + (S)-2-Aminobutanoate (R10992, EC 2.6.1.44). Catalysed by alanine-glyoxylate transaminase / (R)-3-amino-2-methylpropionate-pyruvate transaminase: 107036613.
- (S)-2-Aminobutanoate <=> gamma-L-Glutamyl-L-2-aminobutyrate. ATP + L-Glutamate + (S)-2-Aminobutanoate <=> ADP + Orthophosphate + gamma-L-Glutamyl-L-2-aminobutyrate (R10993, EC 6.3.2.2). Catalysed by glutamate---cysteine ligase catalytic subunit: Gclc; glutamate---cysteine ligase regulatory subunit: Gclm.
- gamma-L-Glutamyl-L-2-aminobutyrate <=> Ophthalmate. ATP + gamma-L-Glutamyl-L-2-aminobutyrate + Glycine <=> ADP + Orthophosphate + Ophthalmate (R10994, EC 6.3.2.3). Catalysed by glutathione synthase: 107041283, 107048170.
- 1-Phosphatidyl-1D-myo-inositol 3,5-bisphosphate <=> 1-Phosphatidyl-1D-myo-inositol 3-phosphate. 1-Phosphatidyl-1D-myo-inositol 3,5-bisphosphate + H2O <=> 1-Phosphatidyl-1D-myo-inositol 3-phosphate + Orthophosphate (R12124, EC 3.1.3.-). Catalysed by phosphatidylinositol 3,5-bisphosphate 5-phosphatase: FIG4 (107035821).
- Polyprenol <=> Dolichol. Dolichol + NADP+ <=> Polyprenol + NADPH + H+ (R12299, EC 1.3.1.94). Catalysed by 3-oxo-5-alpha-steroid 4-dehydrogenase 3 / polyprenol reductase: 107039232.
- Dolichol <=> Dolichyl phosphate. CTP + Dolichol <=> CDP + Dolichyl phosphate (R01018, EC 2.7.1.108). Catalysed by dolichol kinase: Dolk (107041885).
- Dolichal <=> ditrans,polycis-Polyprenal. Dolichal + NADP+ <=> ditrans,polycis-Polyprenal + NADPH + H+ (R13444, EC 1.3.1.94). Catalysed by 3-oxo-5-alpha-steroid 4-dehydrogenase 3 / polyprenol reductase: 107039232.
- C22972 <=> C22966 + Hexadecanoic acid. C22972 + H2O <=> C22966 + Hexadecanoic acid (R12687, EC 3.-.-.-). Catalysed by GPI inositol-deacylase: PGAP1.
- C22966 <=> C22967. C22966 + H2O <=> C22967 + Unsaturated fatty acid (R13395, EC 3.1.1.-). Catalysed by post-GPI attachment to proteins factor 3: PGAP3.
- Acyl-[acyl-carrier protein] + Malonyl-[acyl-carrier protein] <=> 3-Oxoacyl-[acyl-carrier protein] + CO2 + Acyl-carrier protein (R02768, EC 2.3.1.179). Catalysed by 3-oxoacyl-[acyl-carrier-protein] synthase II: 107044605.

[Other genes on the map]
- 107036112: cytochrome b-c1 complex subunit Rieske, mitochondrial [K00411; EC 7.1.1.8]
- RFeSP (107039067): cytochrome b-c1 complex subunit Rieske, mitochondrial [K00411; EC 7.1.1.8]
- Cyt-c1 (107037411): cytochrome c1, heme protein, mitochondrial [K00413]
- UQCR-C2 (107038256): cytochrome b-c1 complex subunit 2, mitochondrial [K00415]
- UQCR-11 (107041221): cytochrome b-c1 complex subunit 6, mitochondrial [K00416]
- Ucr6 (107047833): cytochrome b-c1 complex subunit 7 [K00417]
- UQCR-Q (107035725): cytochrome b-c1 complex subunit 8 [K00418]
- ox (107041692): cytochrome b-c1 complex subunit 9 [K00419]
- UQCR-6.4 (107042159): cytochrome b-c1 complex subunit 10-like [K00420]
- 107040685: acyl-CoA Delta(11) desaturase [K00507; EC 1.14.19.1]
- 107040711: acyl-CoA Delta(11) desaturase isoform X1 [K00507; EC 1.14.19.1]
- 107040712: acyl-CoA Delta(11) desaturase [K00507; EC 1.14.19.1]
- 107040713: acyl-CoA Delta(11) desaturase [K00507; EC 1.14.19.1]
- 107040714: acyl-CoA desaturase [K00507; EC 1.14.19.1]
- 107040722: acyl-CoA Delta(11) desaturase [K00507; EC 1.14.19.1]
- 107041106: acyl-CoA Delta(11) desaturase [K00507; EC 1.14.19.1]
- 114841047: (11Z)-hexadec-11-enoyl-CoA conjugase-like isoform X1 [K00507; EC 1.14.19.1]
- Hsepi (107037394): D-glucuronyl C5-epimerase B isoform X1 [K01793; EC 5.1.3.17]
- ATPsynB (107038744): ATP synthase subunit b, mitochondrial [K02127]
- ATPsynC (107039404): ATP synthase lipid-binding protein, mitochondrial [K02128]
- ATPsynE (107038818): ATP synthase subunit e, mitochondrial [K02129]
- ATPsynF (107048874): putative ATP synthase subunit f, mitochondrial [K02130]
- ATPsynCF6 (107044906): ATP synthase-coupling factor 6, mitochondrial [K02131]
- blw (107046238): ATP synthase subunit alpha, mitochondrial [K02132]
- ATPsynbeta (107037534): ATP synthase subunit beta, mitochondrial [K02133; EC 7.1.2.2]
- ATPsyndelta (107046215): ATP synthase subunit delta, mitochondrial [K02134]
- Atp5e (107046693): protein stunted isoform X1 [K02135]
- ATPsyngamma (107039912): ATP synthase subunit gamma, mitochondrial [K02136]
- 107046026: ATP synthase subunit gamma, mitochondrial-like [K02136]
- ATPsynO (107043776): ATP synthase subunit O, mitochondrial [K02137]
- ATPsynG (107048146): ATP synthase subunit g, mitochondrial [K02140]
- VhaSFD (107048258): V-type proton ATPase subunit H isoform X1 [K02144]
- 107038844: V-type proton ATPase catalytic subunit A [K02145; EC 7.1.2.2]
- 107047862: V-type proton ATPase catalytic subunit A [K02145; EC 7.1.2.2]
- VhaAC39-1 (107048144): V-type proton ATPase subunit d [K02146]
- Vha55 (107038370): V-type proton ATPase subunit B [K02147]
- Vha44 (107037899): V-type proton ATPase subunit C [K02148]
- Vha36-1 (107042187): V-type proton ATPase subunit D [K02149]
- Vha26 (107037574): V-type proton ATPase subunit E [K02150]
- Vha14-1 (107040654): V-type proton ATPase subunit F [K02151]
- Vha13 (107038537): V-type proton ATPase subunit G [K02152]
- 107040631: V-type proton ATPase subunit e 2 [K02153]
- Vha100-1 (107046667): V-type proton ATPase 116 kDa subunit a isoform X1 [K02154]
- Vha100-2 (107048790): V-type proton ATPase 116 kDa subunit a isoform X1 [K02154]
- Vha16 (107037488): V-type proton ATPase 16 kDa proteolipid subunit [K02155]
- Cox11 (107036367): cytochrome c oxidase assembly protein COX11, mitochondrial [K02258]
- Cox4.2 (107040617): cytochrome c oxidase subunit 4 isoform 1, mitochondrial-like [K02263]
- Cox4 (107044861): cytochrome c oxidase subunit 4 isoform 1, mitochondrial [K02263]
- COX5A (107046336): cytochrome c oxidase subunit 5A, mitochondrial [K02264]
- Cox5b (107044867): cytochrome c oxidase subunit 5B, mitochondrial [K02265]
- Cox6a.2 (107039717): cytochrome c oxidase subunit 6A1, mitochondrial [K02266]
- Cox6a (107044450): cytochrome c oxidase subunit 6A1, mitochondrial [K02266]
- Cox7a (114841622): cytochrome c oxidase subunit 7A1, mitochondrial-like [K02270]
- COX7C (107037036): cytochrome c oxidase subunit 7C, mitochondrial [K02272]
- Oscillin (107047911): glucosamine-6-phosphate isomerase [K02564; EC 3.5.99.6]
- sfl (107043218): bifunctional heparan sulfate N-deacetylase/N-sulfotransferase [K02577; EC 3.5.1.-, 2.8.2.8]
- 107046209: acetyl-coenzyme A transporter 1 [K03372; EC 2.3.1.-]
- VhaPPA1-1 (107041868): V-type proton ATPase 21 kDa proteolipid subunit [K03661]
- 107038412: uncharacterized protein LOC107038412 [K03662]
- ND-18 (107044184): NADH dehydrogenase [ubiquinone] iron-sulfur protein 4, mitochondrial isoform X1 [K03937]
- ND-15 (114841542): uncharacterized protein LOC114841542 [K03938]
- ND-13A (107045781): NADH dehydrogenase [ubiquinone] iron-sulfur protein 6, mitochondrial [K03939]
- ND-MWFE (114841396): NADH dehydrogenase [ubiquinone] 1 alpha subcomplex subunit 1 [K03945]
- ND-B8 (107040387): NADH dehydrogenase [ubiquinone] 1 alpha subcomplex subunit 2 [K03946]
- ND-MLRQ (107046329): cytochrome c oxidase subunit NDUFA4 [K03948]
- ND-13B (107037852): NADH dehydrogenase [ubiquinone] 1 alpha subcomplex subunit 5 [K03949]
- ND-B14 (107037554): NADH dehydrogenase [ubiquinone] 1 alpha subcomplex subunit 6 [K03950]
- Nd-b14.5a (107041633): NADH dehydrogenase [ubiquinone] 1 alpha subcomplex subunit 7 [K03951]
- ND-19 (107043724): NADH dehydrogenase [ubiquinone] 1 alpha subcomplex subunit 8 [K03952]
- ND-39 (107038350): NADH dehydrogenase [ubiquinone] 1 alpha subcomplex subunit 9, mitochondrial [K03953]
- ND-42 (107039562): NADH dehydrogenase [ubiquinone] 1 alpha subcomplex subunit 10, mitochondrial [K03954]
- ND-ACP (107036620): acyl carrier protein, mitochondrial isoform X1 [K03955]
- ND-B14.7 (107037666): uncharacterized protein LOC107037666 [K03956]
- Ndufb2 (107041291): NADH dehydrogenase [ubiquinone] 1 beta subcomplex subunit 2, mitochondrial [K03958]
- ND-B12 (107036294): NADH dehydrogenase [ubiquinone] 1 beta subcomplex subunit 3 [K03959]
- ND-B15 (107035743): uncharacterized protein LOC107035743 [K03960]
- ND-SGDH (107040355): NADH dehydrogenase [ubiquinone] 1 beta subcomplex subunit 5, mitochondrial [K03961]
- ND-B17 (107048920): NADH dehydrogenase [ubiquinone] 1 beta subcomplex subunit 6 [K03962]
- ND-B18 (107041048): NADH dehydrogenase [ubiquinone] 1 beta subcomplex subunit 7 [K03963]
- ND-ASHI (107048231): NADH dehydrogenase [ubiquinone] 1 beta subcomplex subunit 8, mitochondrial [K03964]
- ND-B22 (107048443): NADH dehydrogenase [ubiquinone] 1 beta subcomplex subunit 9 [K03965]
- ND-PDSW (107044216): NADH dehydrogenase [ubiquinone] 1 beta subcomplex subunit 10 [K03966]
- ND-B14.5B (107041778): NADH dehydrogenase [ubiquinone] 1 subunit C2 [K03968]
- GAA1 (107041336): glycosylphosphatidylinositol anchor attachment 1 protein [K05289]
- 107041761: uncharacterized protein LOC107041761 [K05290]
- 107041858: GPI transamidase component PIG-S isoform X1 [K05291]
- 107042098: GPI transamidase component PIG-S [K05291]
- PIG-T (107045453): GPI transamidase component PIG-T [K05292]
- PIG-U (107042931): phosphatidylinositol glycan anchor biosynthesis class U protein [K05293]
- 107038137: cytochrome c [K08738]
- 107039414: cytochrome c-2-like [K08738]
- NP15.6 (107039623): NADH dehydrogenase [ubiquinone] 1 beta subcomplex subunit 11, mitochondrial [K11351]
- ND-B17.2 (107035796): NADH dehydrogenase [ubiquinone] 1 alpha subcomplex subunit 12 [K11352]
- ND-B16.6 (107037499): NADH dehydrogenase [ubiquinone] 1 alpha subcomplex subunit 13 [K11353]
- 107037035: cytochrome P450 307a1 [K14939]
- 107037159: cytochrome P450 307a1 [K14939]
- 107037129: 6-phosphofructo-2-kinase/fructose-2, 6-bisphosphatase isoform X1 [K19028; EC 2.7.1.105, 3.1.3.46]
- Pfrx (107040839): 6-phosphofructo-2-kinase/fructose-2, 6-bisphosphatase 2 isoform X1 [K19029; EC 2.7.1.105, 3.1.3.46]
- 107044580: aromatic-L-amino-acid decarboxylase isoform X1 [K22329; EC 4.1.1.25]
- 107044582: tyrosine decarboxylase [K22329; EC 4.1.1.25]

[Modules complete in this genome]
- Serine biosynthesis, glycerate-3P => serine (M00020)
- GABA (gamma-Aminobutyrate) shunt (M00027)
- C10-C20 isoprenoid biosynthesis, non-plant eukaryotes (M00367)
- Methionine degradation (M00035)
- Pyrimidine degradation, uracil => beta-alanine, thymine => 3-aminoisobutanoate (M00046)
- De novo purine biosynthesis, PRPP + glutamine => IMP (M00048)
- Adenine ribonucleotide biosynthesis, IMP => ADP,ATP (M00049)
- Guanine ribonucleotide biosynthesis, IMP => GDP,GTP (M00050)
- Pyrimidine ribonucleotide biosynthesis, UMP => UDP/UTP,CDP/CTP (M00052)
- Inositol phosphate metabolism, PI=> PIP2 => Ins(1,4,5)P3 => Ins(1,3,4,5)P4 (M00130)
- Inositol phosphate metabolism, Ins(1,3,4)P3 => phytate (M00132)
- Polyamine biosynthesis, arginine => ornithine => putrescine (M00134)
- Deoxyribonucleotide biosynthesis, ADP/GDP/CDP/UDP => dATP/dGTP/dCTP/dUTP (M00053)
- Leucine degradation, leucine => acetoacetate + acetyl-CoA (M00036)
- beta-Oxidation, acyl-CoA synthesis (M00086)
- C1-unit interconversion, eukaryotes (M00141)
- Glycosaminoglycan biosynthesis, linkage tetrasaccharide (M00057)
- Glycosaminoglycan biosynthesis, chondroitin sulfate backbone (M00058)
- Glycosaminoglycan biosynthesis, heparan sulfate backbone (M00059)
- Cysteine biosynthesis, homocysteine + serine => cysteine (M00338)
- Tyrosine degradation, tyrosine => homogentisate (M00044)
- NADH dehydrogenase (ubiquinone) Fe-S protein/flavoprotein complex, mitochondria (M00143)
- Succinate dehydrogenase (ubiquinone) (M00148)
- Citrate cycle, first carbon oxidation, oxaloacetate => 2-oxoglutarate (M00010)
- Citrate cycle, second carbon oxidation, 2-oxoglutarate => oxaloacetate (M00011)
- Glycolysis, core module involving three-carbon compounds (M00002)
- Gluconeogenesis, oxaloacetate => fructose-6P (M00003)
- Pentose phosphate pathway (Pentose phosphate cycle) (M00004)
- PRPP biosynthesis, ribose-5P => PRPP (M00005)
- Pentose phosphate pathway, oxidative phase, glucose-6P => ribulose-5P (M00006)
- Glycolysis (Embden-Meyerhof pathway), glucose => pyruvate (M00001)
- Glutathione biosynthesis, glutamate => glutathione (M00118)
- Fatty acid elongation in endoplasmic reticulum (M00415)
- Pentose phosphate pathway, non-oxidative phase, fructose-6P => ribose-5P (M00007)
- Citrate cycle (TCA cycle, Krebs cycle) (M00009)
- Glucuronate pathway (uronate pathway) (M00014)
- Proline biosynthesis, glutamate => proline (M00015)
- Coenzyme A biosynthesis, pantothenate => CoA (M00120)
- C5 isoprenoid biosynthesis, mevalonate pathway (M00095)
- Acylglycerol degradation (M00098)
- Sphingosine biosynthesis (M00099)
- Sphingosine degradation (M00100)
- Purine degradation, xanthine => urea (M00546)
- UDP-Glc biosynthesis, Glc => UDP-Glc (M00549)
- Glycine cleavage system (M00621)
- Galactose degradation, Leloir pathway, galactose => alpha-D-glucose-1P (M00632)
- UDP-Gal biosynthesis, Gal => UDP-Gal (M00554)
- N-glycosylation by oligosaccharyltransferase (M00072)
- N-glycan precursor trimming (M00073)
- V-type ATPase, eukaryotes (M00160)
- Fatty acid biosynthesis, initiation (M00082)
- Fatty acid biosynthesis, elongation (M00083)
- Pyruvate oxidation, pyruvate => acetyl-CoA (M00307)
- Fatty acid elongation in mitochondria (M00085)
- beta-Oxidation (M00087)
- Triacylglycerol biosynthesis (M00089)
- Phosphatidylcholine (PC) biosynthesis, choline => PC (M00090)
- Phosphatidylethanolamine (PE) biosynthesis, ethanolamine => PE (M00092)
- Ceramide biosynthesis (M00094)
- beta-Oxidation, peroxisome, VLCFA (M00861)
- Heme biosynthesis, animals and fungi, glycine => heme (M00868)
- Tetrahydrobiopterin biosynthesis, GTP => BH4 (M00842)
- Glycogen degradation, glycogen => glucose-6P (M00855)
- Lipoic acid biosynthesis, eukaryotes, octanoyl-ACP => dihydrolipoyl-H (M00882)
- Lipoic acid biosynthesis, animals and bacteria, octanoyl-ACP => dihydrolipoyl-H => dihydrolipoyl-E2 (M00883)
- Molybdenum cofactor biosynthesis, GTP => molybdenum cofactor (M00880)
- UDP-GlcNAc biosynthesis, eukaryotes, Fru-6P => UDP-GlcNAc (M00892)
- Pyrimidine deoxyribonucleotide biosynthesis, UDP => dTTP (M00938)
- Proline degradation, proline => glutamate (M00970)
- Proline metabolism (M00972)
- Guanine ribonucleotide degradation, GMP => Urate (M00959)
- Adenine ribonucleotide degradation, AMP => Urate (M00958)
- GDP-L-Fuc biosynthesis, GDP-Man => GDP-L-Fuc (M01016)
- GPI-anchor remodeling (M00983)
- Molting hormone biosynthesis, insects, 2,22,25-trideoxyecdysone => ecdysone => 20-hydroxyecdysone (M01013)
- UDP-GlcNAc biosynthesis, GlcNAc => UDP-GlcNAc (M01003)
- GDP-Man biosynthesis, Man => GDP-Man (M01015)
- Juvenile hormone biosynthesis, insects, farnesyl-PP => juvenile hormone III (M01047)
- GDP-Man biosynthesis, Fru-6P => GDP-Man (M01000)

[Related pathways]
- Glycolysis / Gluconeogenesis; Citrate cycle (TCA cycle); Pentose phosphate pathway; Pentose and glucuronate interconversions; Fructose and mannose metabolism; Galactose metabolism; Ascorbate and aldarate metabolism; Fatty acid biosynthesis; Fatty acid elongation; Fatty acid degradation; Steroid biosynthesis; Ubiquinone and other terpenoid-quinone biosynthesis; Oxidative phosphorylation; Arginine biosynthesis; Purine metabolism; Caffeine metabolism; Pyrimidine metabolism; Alanine, aspartate and glutamate metabolism; Glycine, serine and threonine metabolism; Cysteine and methionine metabolism; Valine, leucine and isoleucine degradation; Valine, leucine and isoleucine biosynthesis; Lysine degradation; Arginine and proline metabolism; Histidine metabolism; Tyrosine metabolism; Phenylalanine metabolism; Tryptophan metabolism; Phenylalanine, tyrosine and tryptophan biosynthesis; beta-Alanine metabolism; Taurine and hypotaurine metabolism; Phosphonate and phosphinate metabolism; Selenocompound metabolism; D-Amino acid metabolism; Glutathione metabolism; Starch and sucrose metabolism; N-Glycan biosynthesis; Other glycan degradation; Mucin type O-glycan biosynthesis; Various types of N-glycan biosynthesis; Other types of O-glycan biosynthesis; Mannose type O-glycan biosynthesis; Amino sugar and nucleotide sugar metabolism; Glycosaminoglycan degradation; Glycosaminoglycan biosynthesis - chondroitin sulfate / dermatan sulfate; Glycosaminoglycan biosynthesis - heparan sulfate / heparin; Glycerolipid metabolism; Inositol phosphate metabolism; Glycosylphosphatidylinositol (GPI)-anchor biosynthesis; Glycerophospholipid metabolism; Ether lipid metabolism; Arachidonic acid metabolism; alpha-Linolenic acid metabolism; Sphingolipid metabolism; Glycosphingolipid biosynthesis - lacto and neolacto series; Glycosphingolipid biosynthesis - globo and isoglobo series; Glycosphingolipid biosynthesis - ganglio series; Pyruvate metabolism; Glyoxylate and dicarboxylate metabolism; Propanoate metabolism; Butanoate metabolism; One carbon pool by folate; Thiamine metabolism; Riboflavin metabolism; Vitamin B6 metabolism; Nicotinate and nicotinamide metabolism; Pantothenate and CoA biosynthesis; Biotin metabolism; Lipoic acid metabolism; Folate biosynthesis; Retinol metabolism; Porphyrin metabolism; Terpenoid backbone biosynthesis; Nitrogen metabolism; Sulfur metabolism; Metabolism of xenobiotics by cytochrome P450; Insect hormone biosynthesis; Drug metabolism - cytochrome P450; Drug metabolism - other enzymes; Biosynthesis of unsaturated fatty acids
